pcSecKmarx_NG (edkerk/pcSecYeastSpecies): Reactions with no subsystem (part 29 of 119)
Organism: an organism or community that the file does not name
17609 reactions and 738 genes.

5302. KLMA 30302 M8 GLNG Golgi N linked glycosylation III sec GnTI complex (KLMA_30302_GLNG_Golgi_N_linked_glycosylation_III_sec_GnTI_complex)
   3 UDP-N-acetyl-alpha-D-glucosamine[Golgi] + KLMA 30302 M8 M3[Golgi] → 3 UDP[Golgi] + 3 H+[Golgi] + KLMA 30302 M8 GNG M3GNA3[Golgi]  (Golgi)

5303. KLMA 30302 M8 GLNG Golgi N linked glycosylation II sec GnTII complex (KLMA_30302_GLNG_Golgi_N_linked_glycosylation_II_sec_GnTII_complex)
   3 UDP-N-acetyl-alpha-D-glucosamine[Golgi] + KLMA 30302 M8 GNG M3GNA3[Golgi] → 3 UDP[Golgi] + 3 H+[Golgi] + KLMA 30302 M8 GNG M3GNA4[Golgi]  (Golgi)

5304. KLMA 30302 M8 GLNG Golgi N linked glycosylation II sec GalT complex (KLMA_30302_GLNG_Golgi_N_linked_glycosylation_II_sec_GalT_complex)
   6 UDP-D-galactose[Golgi] + KLMA 30302 M8 GNG M3GNA4[Golgi] → 6 UDP[Golgi] + KLMA 30302 M8 GNG M3GNA4G2[Golgi]  (Golgi)

5305. KLMA 30302 M8 GLNG Golgi N linked glycosylation II sec SiaT complex (KLMA_30302_GLNG_Golgi_N_linked_glycosylation_II_sec_SiaT_complex)
   6 CMP-N-acetylneuraminate[Golgi] + KLMA 30302 M8 GNG M3GNA4G2[Golgi] → 6 CMP[Golgi] + KLMA 30302 M8 GNG M3GNA4G2S2[Golgi]  (Golgi)

5306. KLMA_30302_M8_GNG_M3GNA4G2S2 Mature (KLMA_30302_Mature)
   KLMA 30302 M8 GNG M3GNA4G2S2[Golgi] → KLMA 30302 M8 GNG M3GNA4G2S2 mature[Golgi]  (Golgi)

5307. KLMA 30305 M9 ERAD2B (KLMA_30305_ERAD2B)
   KLMA_30305_M9_misf → KLMA_30305_M9_misf_G1  (endoplasmic reticulum)

5308. KLMA 30305 M9 GPImisfoldII (KLMA_30305_ERAD5B)
   KLMA_30305_M9_misf_G3 → KLMA_30305_M9_misf_G4  (endoplasmic reticulum)

5309. KLMA_30305_M9_Survaliancecplx formation of misfoled protein_Yos9p_Hrd3p_Hrd1p_Usa1p_Der1p (KLMA_30305_ERADL_sec_Cue1p_Ubc6p_Ubc7p_Yos9p_Hrd1p_Hrd3p_Der1p_Usa1p_complex)
   KLMA_30305_M9_misf_G4 → KLMA_30305_M9_misf_G5  (endoplasmic reticulum)

5310. KLMA_30305_degradation_misfolding_c
   KLMA 30305 misfolding → KLMA 30305 subunit  (cytoplasm)

5311. r_KLMA_30305_subunit_degradation
   915 ATP + 915 H2O + KLMA 30305 subunit → 915 H+ + 915 ADP + 915 phosphate + 49 L-glycine + 60 L-serine + 27 L-glutamate + 14 L-glutamine + 26 L-aspartate + 78 L-alanine + 19 L-asparagine + 21 L-arginine + 49 L-threonine + 10 L-cysteine + 13 L-tryptophan + 24 L-methionine + 66 L-leucine + 61 L-valine + 61 L-isoleucine + 27 L-lysine + 25 L-proline + 7 L-histidine + 34 L-phenylalanine + 34 L-tyrosine  (cytoplasm)

5312. KLMA 30305 M9 cycle accumulation (KLMA_30305_cycle_accumulation)
   KLMA_30305_M9_misf → KLMA_30305_M9_misf2  (endoplasmic reticulum)

5313. KLMA 30305 M8 GLNG Golgi N linked glycosylation I sec ManI complex (KLMA_30305_GLNG_Golgi_N_linked_glycosylation_I_sec_ManI_complex)
   6 H2O[Golgi] + KLMA 30305 M8[Golgi] → 6 D-mannose[Golgi] + KLMA 30305 M8 M5[Golgi]  (Golgi)

5314. KLMA 30305 M8 GLNG Golgi N linked glycosylation II sec ManII complex (KLMA_30305_GLNG_Golgi_N_linked_glycosylation_II_sec_ManII_complex)
   2 H2O[Golgi] + KLMA 30305 M8 M5[Golgi] → 2 D-mannose[Golgi] + KLMA 30305 M8 M3[Golgi]  (Golgi)

5315. KLMA 30305 M8 GLNG Golgi N linked glycosylation III sec GnTI complex (KLMA_30305_GLNG_Golgi_N_linked_glycosylation_III_sec_GnTI_complex)
   2 UDP-N-acetyl-alpha-D-glucosamine[Golgi] + KLMA 30305 M8 M3[Golgi] → 2 UDP[Golgi] + 2 H+[Golgi] + KLMA 30305 M8 GNG M3GNA3[Golgi]  (Golgi)

5316. KLMA 30305 M8 GLNG Golgi N linked glycosylation II sec GnTII complex (KLMA_30305_GLNG_Golgi_N_linked_glycosylation_II_sec_GnTII_complex)
   2 UDP-N-acetyl-alpha-D-glucosamine[Golgi] + KLMA 30305 M8 GNG M3GNA3[Golgi] → 2 UDP[Golgi] + 2 H+[Golgi] + KLMA 30305 M8 GNG M3GNA4[Golgi]  (Golgi)

5317. KLMA 30305 M8 GLNG Golgi N linked glycosylation II sec GalT complex (KLMA_30305_GLNG_Golgi_N_linked_glycosylation_II_sec_GalT_complex)
   4 UDP-D-galactose[Golgi] + KLMA 30305 M8 GNG M3GNA4[Golgi] → 4 UDP[Golgi] + KLMA 30305 M8 GNG M3GNA4G2[Golgi]  (Golgi)

5318. KLMA 30305 M8 GLNG Golgi N linked glycosylation II sec SiaT complex (KLMA_30305_GLNG_Golgi_N_linked_glycosylation_II_sec_SiaT_complex)
   4 CMP-N-acetylneuraminate[Golgi] + KLMA 30305 M8 GNG M3GNA4G2[Golgi] → 4 CMP[Golgi] + KLMA 30305 M8 GNG M3GNA4G2S2[Golgi]  (Golgi)

5319. KLMA_30305_M8_GNG_M3GNA4G2S2 Mature (KLMA_30305_Mature)
   KLMA 30305 M8 GNG M3GNA4G2S2[Golgi] → KLMA 30305 M8 GNG M3GNA4G2S2 mature[Golgi]  (Golgi)

5320. KLMA_30310_ERAD2B
   KLMA_30310_misf → KLMA_30310_misf_G1  (endoplasmic reticulum)

5321. KLMA_30310_ER no real function3 (KLMA_30310_ERAD3B)
   KLMA_30310_misf_G1 → KLMA_30310_misf_G2  (endoplasmic reticulum)

5322. KLMA_30310_ER no real function4 (KLMA_30310_ERAD4B)
   KLMA_30310_misf_G2 → KLMA_30310_misf_G3  (endoplasmic reticulum)

5323. KLMA 30310 GPImisfoldII (KLMA_30310_ERAD5B)
   KLMA_30310_misf_G3 → KLMA_30310_misf_G4  (endoplasmic reticulum)

5324. KLMA_30310_Survaliancecplx formation of misfoled protein_Yos9p_Hrd3p_Hrd1p_Usa1p_Der1p (KLMA_30310_ERADL_sec_Cue1p_Ubc6p_Ubc7p_Yos9p_Hrd1p_Hrd3p_Der1p_Usa1p_complex)
   KLMA_30310_misf_G4 → KLMA_30310_misf_G5  (endoplasmic reticulum)

5325. KLMA 30310 ERAD sec Dsk2p Rad23p Uba1p complex (KLMA_30310_ERAD7C_sec_Dsk2p_Rad23p_Uba1p_complex)
   KLMA 30310 misf G6 → KLMA 30310 misfolding  (cytoplasm)

5326. KLMA_30310_degradation_misfolding_c
   KLMA 30310 misfolding → KLMA 30310 subunit  (cytoplasm)

5327. r_KLMA_30310_subunit_degradation
   640 ATP + 640 H2O + KLMA 30310 subunit → 640 H+ + 640 ADP + 640 phosphate + 48 L-glycine + 36 L-serine + 12 L-glutamate + 10 L-glutamine + 18 L-aspartate + 42 L-alanine + 18 L-asparagine + 19 L-arginine + 28 L-threonine + 11 L-cysteine + 10 L-tryptophan + 12 L-methionine + 60 L-leucine + 37 L-valine + 40 L-isoleucine + 22 L-lysine + 19 L-proline + 5 L-histidine + 28 L-phenylalanine + 19 L-tyrosine  (cytoplasm)

5328. KLMA_30310_cycle_accumulation
   KLMA_30310_misf → KLMA_30310_misf2  (endoplasmic reticulum)

5329. KLMA_30310 Mature (KLMA_30310_Mature)
   KLMA_30310[Golgi] → KLMA 30310 mature[Golgi]  (Golgi)

5330. KLMA_30312 folding into m (KLMA_30312_folding_m)
   KLMA 30312 peptide → KLMA 30312 folding  (mitochondrion)

5331. KLMA_30312 Misfolding (KLMA_30312_misfold_m)
   KLMA 30312 folding → KLMA 30312 misfolding  (mitochondrion)

5332. KLMA_30312 Misfolding (KLMA_30312_degradation_misfolding_m)
   KLMA 30312 misfolding → KLMA 30312 subunit  (mitochondrion)

5333. KLMA_30325 folding into p (KLMA_30325_folding_p)
   KLMA 30325 peptide → KLMA 30325 folding  (peroxisome)

5334. KLMA_30325 Misfolding (KLMA_30325_misfold_p)
   KLMA 30325 folding → KLMA 30325 misfolding  (peroxisome)

5335. KLMA_30325 Misfolding (KLMA_30325_degradation_misfolding_p)
   KLMA 30325 misfolding → KLMA 30325 subunit  (peroxisome)

5336. KLMA_30327_ERAD2B
   KLMA_30327_misf → KLMA_30327_misf_G1  (endoplasmic reticulum)

5337. KLMA_30327_ER no real function3 (KLMA_30327_ERAD3B)
   KLMA_30327_misf_G1 → KLMA_30327_misf_G2  (endoplasmic reticulum)

5338. KLMA_30327_ER no real function4 (KLMA_30327_ERAD4B)
   KLMA_30327_misf_G2 → KLMA_30327_misf_G3  (endoplasmic reticulum)

5339. KLMA 30327 GPImisfoldII (KLMA_30327_ERAD5B)
   KLMA_30327_misf_G3 → KLMA_30327_misf_G4  (endoplasmic reticulum)

5340. KLMA 30327 sec Cue1p Ubc6p Ubc7p Hrd1p Hrd3p Der1p complex (KLMA_30327_ERADM_sec_Cue1p_Ubc6p_Ubc7p_Hrd1p_Hrd3p_Der1p_complex)
   KLMA_30327_misf_G4 → KLMA_30327_misf_G5  (endoplasmic reticulum)

5341. KLMA_30327_ERADM2_sec_Cue1p_Ubc6p_Ubc7p_Doa10p_complex
   KLMA_30327_misf_G4 → KLMA_30327_misf_G5  (endoplasmic reticulum)

5342. KLMA 30327 ERAD sec Dsk2p Rad23p Uba1p complex (KLMA_30327_ERAD7C_sec_Dsk2p_Rad23p_Uba1p_complex)
   KLMA 30327 misf G6 → KLMA 30327 misfolding  (cytoplasm)

5343. KLMA_30327_degradation_misfolding_c
   KLMA 30327 misfolding → KLMA 30327 subunit  (cytoplasm)

5344. r_KLMA_30327_subunit_degradation
   932 ATP + 932 H2O + KLMA 30327 subunit → 932 H+ + 932 ADP + 932 phosphate + 35 L-glycine + 57 L-serine + 40 L-glutamate + 19 L-glutamine + 39 L-aspartate + 48 L-alanine + 32 L-asparagine + 42 L-arginine + 38 L-threonine + 8 L-cysteine + 6 L-tryptophan + 16 L-methionine + 68 L-leucine + 57 L-valine + 55 L-isoleucine + 53 L-lysine + 37 L-proline + 19 L-histidine + 30 L-phenylalanine + 19 L-tyrosine  (cytoplasm)

5345. KLMA_30327_cycle_accumulation
   KLMA_30327_misf → KLMA_30327_misf2  (endoplasmic reticulum)

5346. KLMA_30327 Mature (KLMA_30327_Mature)
   KLMA_30327[Golgi] → KLMA 30327 mature[Golgi]  (Golgi)

5347. KLMA_30327_mature_GLER3_final demand (KLMA_30327_GLER3_Final_demand)
   KLMA_30327_mature → KLMA_30327_folding  (endoplasmic reticulum)

5348. KLMA_30348_ERAD2B
   KLMA_30348_misf → KLMA_30348_misf_G1  (endoplasmic reticulum)

5349. KLMA_30348_ER no real function3 (KLMA_30348_ERAD3B)
   KLMA_30348_misf_G1 → KLMA_30348_misf_G2  (endoplasmic reticulum)

5350. KLMA_30348_ER no real function4 (KLMA_30348_ERAD4B)
   KLMA_30348_misf_G2 → KLMA_30348_misf_G3  (endoplasmic reticulum)

5351. KLMA 30348 GPImisfoldII (KLMA_30348_ERAD5B)
   KLMA_30348_misf_G3 → KLMA_30348_misf_G4  (endoplasmic reticulum)

5352. KLMA 30348 sec Cue1p Ubc6p Ubc7p Hrd1p Hrd3p Der1p complex (KLMA_30348_ERADM_sec_Cue1p_Ubc6p_Ubc7p_Hrd1p_Hrd3p_Der1p_complex)
   KLMA_30348_misf_G4 → KLMA_30348_misf_G5  (endoplasmic reticulum)

5353. KLMA_30348_ERADM2_sec_Cue1p_Ubc6p_Ubc7p_Doa10p_complex
   KLMA_30348_misf_G4 → KLMA_30348_misf_G5  (endoplasmic reticulum)

5354. KLMA 30348 ERAD sec Dsk2p Rad23p Uba1p complex (KLMA_30348_ERAD7C_sec_Dsk2p_Rad23p_Uba1p_complex)
   KLMA 30348 misf G6 → KLMA 30348 misfolding  (cytoplasm)

5355. KLMA_30348_degradation_misfolding_c
   KLMA 30348 misfolding → KLMA 30348 subunit  (cytoplasm)

5356. r_KLMA_30348_subunit_degradation
   401 ATP + 401 H2O + KLMA 30348 subunit → 401 H+ + 401 ADP + 401 phosphate + 27 L-glycine + 16 L-serine + 16 L-glutamate + 9 L-glutamine + 7 L-aspartate + 35 L-alanine + 12 L-asparagine + 13 L-arginine + 14 L-threonine + 6 L-cysteine + 6 L-tryptophan + 13 L-methionine + 25 L-leucine + 23 L-valine + 20 L-isoleucine + 9 L-lysine + 19 L-proline + 8 L-histidine + 21 L-phenylalanine + 11 L-tyrosine  (cytoplasm)

5357. KLMA_30348_cycle_accumulation
   KLMA_30348_misf → KLMA_30348_misf2  (endoplasmic reticulum)

5358. KLMA_30348 Mature (KLMA_30348_Mature)
   KLMA_30348[Golgi] → KLMA 30348 mature[Golgi]  (Golgi)

5359. KLMA 30349 OG M1 M9 ERAD2B (KLMA_30349_ERAD2B)
   KLMA_30349_OG_M1_M9_misf → KLMA_30349_OG_M1_M9_misf_G1  (endoplasmic reticulum)

5360. KLMA 30349 OG M1 M9 GPImisfoldII (KLMA_30349_ERAD5B)
   KLMA_30349_OG_M1_M9_misf_G3 → KLMA_30349_OG_M1_M9_misf_G4  (endoplasmic reticulum)

5361. KLMA_30349_OG_M1_M9_Survaliancecplx formation of misfoled protein_Yos9p_Hrd3p_Hrd1p_Usa1p_Der1p (KLMA_30349_ERADL_sec_Cue1p_Ubc6p_Ubc7p_Yos9p_Hrd1p_Hrd3p_Der1p_Usa1p_complex)
   KLMA_30349_OG_M1_M9_misf_G4 → KLMA_30349_OG_M1_M9_misf_G5  (endoplasmic reticulum)

5362. KLMA_30349_degradation_misfolding_c
   KLMA 30349 misfolding → KLMA 30349 subunit  (cytoplasm)

5363. r_KLMA_30349_subunit_degradation
   566 ATP + 566 H2O + KLMA 30349 subunit → 566 H+ + 566 ADP + 566 phosphate + 24 L-glycine + 28 L-serine + 31 L-glutamate + 12 L-glutamine + 33 L-aspartate + 21 L-alanine + 25 L-asparagine + 17 L-arginine + 23 L-threonine + 8 L-cysteine + 11 L-tryptophan + 5 L-methionine + 23 L-leucine + 21 L-valine + 23 L-isoleucine + 32 L-lysine + 29 L-proline + 12 L-histidine + 33 L-phenylalanine + 26 L-tyrosine  (cytoplasm)

5364. KLMA 30349 OG M1 M9 cycle accumulation (KLMA_30349_cycle_accumulation)
   KLMA_30349_OG_M1_M9_misf → KLMA_30349_OG_M1_M9_misf2  (endoplasmic reticulum)

5365. KLMA 30349 OG M1 M8 GLNG Golgi N linked glycosylation I sec ManI complex (KLMA_30349_GLNG_Golgi_N_linked_glycosylation_I_sec_ManI_complex)
   3 H2O[Golgi] + KLMA 30349 OG M1 M8[Golgi] → 3 D-mannose[Golgi] + KLMA 30349 OG M1 M8 M5[Golgi]  (Golgi)

5366. KLMA 30349 OG M1 M8 GLNG Golgi N linked glycosylation II sec ManII complex (KLMA_30349_GLNG_Golgi_N_linked_glycosylation_II_sec_ManII_complex)
   H2O[Golgi] + KLMA 30349 OG M1 M8 M5[Golgi] → D-mannose[Golgi] + KLMA 30349 OG M1 M8 M3[Golgi]  (Golgi)

5367. KLMA 30349 OG M1 M8 GLNG Golgi N linked glycosylation III sec GnTI complex (KLMA_30349_GLNG_Golgi_N_linked_glycosylation_III_sec_GnTI_complex)
   UDP-N-acetyl-alpha-D-glucosamine[Golgi] + KLMA 30349 OG M1 M8 M3[Golgi] → UDP[Golgi] + H+[Golgi] + KLMA 30349 OG M1 M8 GNG M3GNA3[Golgi]  (Golgi)

5368. KLMA 30349 OG M1 M8 GLNG Golgi N linked glycosylation II sec GnTII complex (KLMA_30349_GLNG_Golgi_N_linked_glycosylation_II_sec_GnTII_complex)
   UDP-N-acetyl-alpha-D-glucosamine[Golgi] + KLMA 30349 OG M1 M8 GNG M3GNA3[Golgi] → UDP[Golgi] + H+[Golgi] + KLMA 30349 OG M1 M8 GNG M3GNA4[Golgi]  (Golgi)

5369. KLMA 30349 OG M1 M8 GLNG Golgi N linked glycosylation II sec GalT complex (KLMA_30349_GLNG_Golgi_N_linked_glycosylation_II_sec_GalT_complex)
   2 UDP-D-galactose[Golgi] + KLMA 30349 OG M1 M8 GNG M3GNA4[Golgi] → 2 UDP[Golgi] + KLMA 30349 OG M1 M8 GNG M3GNA4G2[Golgi]  (Golgi)

5370. KLMA 30349 OG M1 M8 GLNG Golgi N linked glycosylation II sec SiaT complex (KLMA_30349_GLNG_Golgi_N_linked_glycosylation_II_sec_SiaT_complex)
   2 CMP-N-acetylneuraminate[Golgi] + KLMA 30349 OG M1 M8 GNG M3GNA4G2[Golgi] → 2 CMP[Golgi] + KLMA 30349 OG M1 M8 GNG M3GNA4G2S2[Golgi]  (Golgi)

5371. KLMA 30349 OG M1 M8 GNG M3GNA4G2S2 GLOG Golgi O linked manosylation I sec Kre2p ktr1p ktr3p complex (KLMA_30349_GLOG_Golgi_O_linked_manosylation_I_sec_Kre2p_ktr1p_ktr3p_complex)
   6 GDP-alpha-D-mannose[Golgi] + KLMA 30349 OG M1 M8 GNG M3GNA4G2S2[Golgi] → 6 GDP[Golgi] + KLMA 30349 OG M1 M8 GNG M3GNA4G2S2 GOG G1[Golgi]  (Golgi)

5372. KLMA 30349 OG M1 M8 GNG M3GNA4G2S2 GLOG Golgi O linked manosylation II sec Mnn1p complex (KLMA_30349_GLOG_Golgi_O_linked_manosylation_II_sec_Mnn1p_complex)
   4 GDP-alpha-D-mannose[Golgi] + KLMA 30349 OG M1 M8 GNG M3GNA4G2S2 GOG G1[Golgi] → 4 GDP[Golgi] + KLMA 30349 OG M1 M8 GNG M3GNA4G2S2 GOG G2[Golgi]  (Golgi)

5373. KLMA_30349_OG_M1_M8_GNG_M3GNA4G2S2_GOG_G2 Mature (KLMA_30349_Mature)
   KLMA 30349 OG M1 M8 GNG M3GNA4G2S2 GOG G2[Golgi] → KLMA 30349 OG M1 M8 GNG M3GNA4G2S2 GOG G2 mature[Golgi]  (Golgi)

5374. KLMA 30349 OG M1 M8 GNG M3GNA4G2S2 GOG G2 mature transportFromGolgiToOthercompartment (KLMA_30349_transportFromGolgiToOthercompartment)
   KLMA 30349 OG M1 M8 GNG M3GNA4G2S2 GOG G2 mature[Golgi] → KLMA 30349 folding[Golgi]  (Golgi)

5375. KLMA_30352_ERAD2B
   KLMA_30352_misf → KLMA_30352_misf_G1  (endoplasmic reticulum)

5376. KLMA_30352_ER no real function3 (KLMA_30352_ERAD3B)
   KLMA_30352_misf_G1 → KLMA_30352_misf_G2  (endoplasmic reticulum)

5377. KLMA_30352_ER no real function4 (KLMA_30352_ERAD4B)
   KLMA_30352_misf_G2 → KLMA_30352_misf_G3  (endoplasmic reticulum)

5378. KLMA 30352 GPImisfoldII (KLMA_30352_ERAD5B)
   KLMA_30352_misf_G3 → KLMA_30352_misf_G4  (endoplasmic reticulum)

5379. KLMA_30352_Survaliancecplx formation of misfoled protein_Yos9p_Hrd3p_Hrd1p_Usa1p_Der1p (KLMA_30352_ERADL_sec_Cue1p_Ubc6p_Ubc7p_Yos9p_Hrd1p_Hrd3p_Der1p_Usa1p_complex)
   KLMA_30352_misf_G4 → KLMA_30352_misf_G5  (endoplasmic reticulum)

5380. KLMA 30352 ERAD sec Dsk2p Rad23p Uba1p complex (KLMA_30352_ERAD7C_sec_Dsk2p_Rad23p_Uba1p_complex)
   KLMA 30352 misf G6 → KLMA 30352 misfolding  (cytoplasm)

5381. KLMA_30352_degradation_misfolding_c
   KLMA 30352 misfolding → KLMA 30352 subunit  (cytoplasm)

5382. r_KLMA_30352_subunit_degradation
   1075 ATP + 1075 H2O + KLMA 30352 subunit → 1075 H+ + 1075 ADP + 1075 phosphate + 55 L-glycine + 89 L-serine + 30 L-glutamate + 20 L-glutamine + 43 L-aspartate + 41 L-alanine + 57 L-asparagine + 45 L-arginine + 39 L-threonine + 15 L-cysteine + 8 L-tryptophan + 18 L-methionine + 77 L-leucine + 53 L-valine + 75 L-isoleucine + 34 L-lysine + 27 L-proline + 9 L-histidine + 57 L-phenylalanine + 36 L-tyrosine  (cytoplasm)

5383. KLMA_30352_cycle_accumulation
   KLMA_30352_misf → KLMA_30352_misf2  (endoplasmic reticulum)

5384. KLMA_30352 Mature (KLMA_30352_Mature)
   KLMA_30352[Golgi] → KLMA 30352 mature[Golgi]  (Golgi)

5385. KLMA 30357 M9 ERAD2B (KLMA_30357_ERAD2B)
   KLMA_30357_M9_misf → KLMA_30357_M9_misf_G1  (endoplasmic reticulum)

5386. KLMA 30357 M9 GPImisfoldII (KLMA_30357_ERAD5B)
   KLMA_30357_M9_misf_G3 → KLMA_30357_M9_misf_G4  (endoplasmic reticulum)

5387. KLMA 30357 M9 sec Cue1p Ubc6p Ubc7p Hrd1p Hrd3p Der1p complex (KLMA_30357_ERADM_sec_Cue1p_Ubc6p_Ubc7p_Hrd1p_Hrd3p_Der1p_complex)
   KLMA_30357_M9_misf_G4 → KLMA_30357_M9_misf_G5  (endoplasmic reticulum)

5388. KLMA 30357 M9 ERADM2 sec Cue1p Ubc6p Ubc7p Doa10p complex (KLMA_30357_ERADM2_sec_Cue1p_Ubc6p_Ubc7p_Doa10p_complex)
   KLMA_30357_M9_misf_G4 → KLMA_30357_M9_misf_G5  (endoplasmic reticulum)

5389. KLMA_30357_degradation_misfolding_c
   KLMA 30357 misfolding → KLMA 30357 subunit  (cytoplasm)

5390. r_KLMA_30357_subunit_degradation
   422 ATP + 422 H2O + KLMA 30357 subunit → 422 H+ + 422 ADP + 422 phosphate + 22 L-glycine + 30 L-serine + 15 L-glutamate + 7 L-glutamine + 9 L-aspartate + 29 L-alanine + 16 L-asparagine + 13 L-arginine + 21 L-threonine + 3 L-cysteine + 3 L-tryptophan + 5 L-methionine + 36 L-leucine + 23 L-valine + 24 L-isoleucine + 29 L-lysine + 11 L-proline + 4 L-histidine + 15 L-phenylalanine + 11 L-tyrosine  (cytoplasm)

5391. KLMA 30357 M9 cycle accumulation (KLMA_30357_cycle_accumulation)
   KLMA_30357_M9_misf → KLMA_30357_M9_misf2  (endoplasmic reticulum)

5392. KLMA 30357 M8 GLNG Golgi N linked glycosylation I sec ManI complex (KLMA_30357_GLNG_Golgi_N_linked_glycosylation_I_sec_ManI_complex)
   3 H2O[Golgi] + KLMA 30357 M8[Golgi] → 3 D-mannose[Golgi] + KLMA 30357 M8 M5[Golgi]  (Golgi)

5393. KLMA 30357 M8 GLNG Golgi N linked glycosylation II sec ManII complex (KLMA_30357_GLNG_Golgi_N_linked_glycosylation_II_sec_ManII_complex)
   H2O[Golgi] + KLMA 30357 M8 M5[Golgi] → D-mannose[Golgi] + KLMA 30357 M8 M3[Golgi]  (Golgi)

5394. KLMA 30357 M8 GLNG Golgi N linked glycosylation III sec GnTI complex (KLMA_30357_GLNG_Golgi_N_linked_glycosylation_III_sec_GnTI_complex)
   UDP-N-acetyl-alpha-D-glucosamine[Golgi] + KLMA 30357 M8 M3[Golgi] → UDP[Golgi] + H+[Golgi] + KLMA 30357 M8 GNG M3GNA3[Golgi]  (Golgi)

5395. KLMA 30357 M8 GLNG Golgi N linked glycosylation II sec GnTII complex (KLMA_30357_GLNG_Golgi_N_linked_glycosylation_II_sec_GnTII_complex)
   UDP-N-acetyl-alpha-D-glucosamine[Golgi] + KLMA 30357 M8 GNG M3GNA3[Golgi] → UDP[Golgi] + H+[Golgi] + KLMA 30357 M8 GNG M3GNA4[Golgi]  (Golgi)

5396. KLMA 30357 M8 GLNG Golgi N linked glycosylation II sec GalT complex (KLMA_30357_GLNG_Golgi_N_linked_glycosylation_II_sec_GalT_complex)
   2 UDP-D-galactose[Golgi] + KLMA 30357 M8 GNG M3GNA4[Golgi] → 2 UDP[Golgi] + KLMA 30357 M8 GNG M3GNA4G2[Golgi]  (Golgi)

5397. KLMA 30357 M8 GLNG Golgi N linked glycosylation II sec SiaT complex (KLMA_30357_GLNG_Golgi_N_linked_glycosylation_II_sec_SiaT_complex)
   2 CMP-N-acetylneuraminate[Golgi] + KLMA 30357 M8 GNG M3GNA4G2[Golgi] → 2 CMP[Golgi] + KLMA 30357 M8 GNG M3GNA4G2S2[Golgi]  (Golgi)

5398. KLMA_30357_M8_GNG_M3GNA4G2S2 Mature (KLMA_30357_Mature)
   KLMA 30357 M8 GNG M3GNA4G2S2[Golgi] → KLMA 30357 M8 GNG M3GNA4G2S2 mature[Golgi]  (Golgi)

5399. KLMA 30378 OG M1 M9 ERAD2B (KLMA_30378_ERAD2B)
   KLMA_30378_OG_M1_M9_misf → KLMA_30378_OG_M1_M9_misf_G1  (endoplasmic reticulum)

5400. KLMA 30378 OG M1 M9 GPImisfoldII (KLMA_30378_ERAD5B)
   KLMA_30378_OG_M1_M9_misf_G3 → KLMA_30378_OG_M1_M9_misf_G4  (endoplasmic reticulum)

5401. KLMA_30378_OG_M1_M9_Survaliancecplx formation of misfoled protein_Yos9p_Hrd3p_Hrd1p_Usa1p_Der1p (KLMA_30378_ERADL_sec_Cue1p_Ubc6p_Ubc7p_Yos9p_Hrd1p_Hrd3p_Der1p_Usa1p_complex)
   KLMA_30378_OG_M1_M9_misf_G4 → KLMA_30378_OG_M1_M9_misf_G5  (endoplasmic reticulum)

5402. KLMA_30378_degradation_misfolding_c
   KLMA 30378 misfolding → KLMA 30378 subunit  (cytoplasm)

5403. r_KLMA_30378_subunit_degradation
   967 ATP + 967 H2O + KLMA 30378 subunit → 967 H+ + 967 ADP + 967 phosphate + 47 L-glycine + 65 L-serine + 33 L-glutamate + 13 L-glutamine + 41 L-aspartate + 61 L-alanine + 21 L-asparagine + 28 L-arginine + 40 L-threonine + 4 L-cysteine + 20 L-tryptophan + 20 L-methionine + 67 L-leucine + 53 L-valine + 56 L-isoleucine + 40 L-lysine + 26 L-proline + 13 L-histidine + 55 L-phenylalanine + 42 L-tyrosine  (cytoplasm)

5404. KLMA 30378 OG M1 M9 cycle accumulation (KLMA_30378_cycle_accumulation)
   KLMA_30378_OG_M1_M9_misf → KLMA_30378_OG_M1_M9_misf2  (endoplasmic reticulum)

5405. KLMA 30378 OG M1 M8 GLNG Golgi N linked glycosylation I sec ManI complex (KLMA_30378_GLNG_Golgi_N_linked_glycosylation_I_sec_ManI_complex)
   6 H2O[Golgi] + KLMA 30378 OG M1 M8[Golgi] → 6 D-mannose[Golgi] + KLMA 30378 OG M1 M8 M5[Golgi]  (Golgi)

5406. KLMA 30378 OG M1 M8 GLNG Golgi N linked glycosylation II sec ManII complex (KLMA_30378_GLNG_Golgi_N_linked_glycosylation_II_sec_ManII_complex)
   2 H2O[Golgi] + KLMA 30378 OG M1 M8 M5[Golgi] → 2 D-mannose[Golgi] + KLMA 30378 OG M1 M8 M3[Golgi]  (Golgi)

5407. KLMA 30378 OG M1 M8 GLNG Golgi N linked glycosylation III sec GnTI complex (KLMA_30378_GLNG_Golgi_N_linked_glycosylation_III_sec_GnTI_complex)
   2 UDP-N-acetyl-alpha-D-glucosamine[Golgi] + KLMA 30378 OG M1 M8 M3[Golgi] → 2 UDP[Golgi] + 2 H+[Golgi] + KLMA 30378 OG M1 M8 GNG M3GNA3[Golgi]  (Golgi)

5408. KLMA 30378 OG M1 M8 GLNG Golgi N linked glycosylation II sec GnTII complex (KLMA_30378_GLNG_Golgi_N_linked_glycosylation_II_sec_GnTII_complex)
   2 UDP-N-acetyl-alpha-D-glucosamine[Golgi] + KLMA 30378 OG M1 M8 GNG M3GNA3[Golgi] → 2 UDP[Golgi] + 2 H+[Golgi] + KLMA 30378 OG M1 M8 GNG M3GNA4[Golgi]  (Golgi)

5409. KLMA 30378 OG M1 M8 GLNG Golgi N linked glycosylation II sec GalT complex (KLMA_30378_GLNG_Golgi_N_linked_glycosylation_II_sec_GalT_complex)
   4 UDP-D-galactose[Golgi] + KLMA 30378 OG M1 M8 GNG M3GNA4[Golgi] → 4 UDP[Golgi] + KLMA 30378 OG M1 M8 GNG M3GNA4G2[Golgi]  (Golgi)

5410. KLMA 30378 OG M1 M8 GLNG Golgi N linked glycosylation II sec SiaT complex (KLMA_30378_GLNG_Golgi_N_linked_glycosylation_II_sec_SiaT_complex)
   4 CMP-N-acetylneuraminate[Golgi] + KLMA 30378 OG M1 M8 GNG M3GNA4G2[Golgi] → 4 CMP[Golgi] + KLMA 30378 OG M1 M8 GNG M3GNA4G2S2[Golgi]  (Golgi)

5411. KLMA 30378 OG M1 M8 GNG M3GNA4G2S2 GLOG Golgi O linked manosylation I sec Kre2p ktr1p ktr3p complex (KLMA_30378_GLOG_Golgi_O_linked_manosylation_I_sec_Kre2p_ktr1p_ktr3p_complex)
   3 GDP-alpha-D-mannose[Golgi] + KLMA 30378 OG M1 M8 GNG M3GNA4G2S2[Golgi] → 3 GDP[Golgi] + KLMA 30378 OG M1 M8 GNG M3GNA4G2S2 GOG G1[Golgi]  (Golgi)

5412. KLMA 30378 OG M1 M8 GNG M3GNA4G2S2 GLOG Golgi O linked manosylation II sec Mnn1p complex (KLMA_30378_GLOG_Golgi_O_linked_manosylation_II_sec_Mnn1p_complex)
   2 GDP-alpha-D-mannose[Golgi] + KLMA 30378 OG M1 M8 GNG M3GNA4G2S2 GOG G1[Golgi] → 2 GDP[Golgi] + KLMA 30378 OG M1 M8 GNG M3GNA4G2S2 GOG G2[Golgi]  (Golgi)

5413. KLMA_30378_OG_M1_M8_GNG_M3GNA4G2S2_GOG_G2 Mature (KLMA_30378_Mature)
   KLMA 30378 OG M1 M8 GNG M3GNA4G2S2 GOG G2[Golgi] → KLMA 30378 OG M1 M8 GNG M3GNA4G2S2 GOG G2 mature[Golgi]  (Golgi)

5414. KLMA_30412_ERAD2B
   KLMA_30412_misf → KLMA_30412_misf_G1  (endoplasmic reticulum)

5415. KLMA_30412_ER no real function3 (KLMA_30412_ERAD3B)
   KLMA_30412_misf_G1 → KLMA_30412_misf_G2  (endoplasmic reticulum)

5416. KLMA_30412_ER no real function4 (KLMA_30412_ERAD4B)
   KLMA_30412_misf_G2 → KLMA_30412_misf_G3  (endoplasmic reticulum)

5417. KLMA 30412 GPImisfoldII (KLMA_30412_ERAD5B)
   KLMA_30412_misf_G3 → KLMA_30412_misf_G4  (endoplasmic reticulum)

5418. KLMA_30412_Survaliancecplx formation of misfoled protein_Yos9p_Hrd3p_Hrd1p_Usa1p_Der1p (KLMA_30412_ERADL_sec_Cue1p_Ubc6p_Ubc7p_Yos9p_Hrd1p_Hrd3p_Der1p_Usa1p_complex)
   KLMA_30412_misf_G4 → KLMA_30412_misf_G5  (endoplasmic reticulum)

5419. KLMA 30412 ERAD sec Dsk2p Rad23p Uba1p complex (KLMA_30412_ERAD7C_sec_Dsk2p_Rad23p_Uba1p_complex)
   KLMA 30412 misf G6 → KLMA 30412 misfolding  (cytoplasm)

5420. KLMA_30412_degradation_misfolding_c
   KLMA 30412 misfolding → KLMA 30412 subunit  (cytoplasm)

5421. r_KLMA_30412_subunit_degradation
   356 ATP + 356 H2O + KLMA 30412 subunit → 356 H+ + 356 ADP + 356 phosphate + 14 L-glycine + 27 L-serine + 11 L-glutamate + 5 L-glutamine + 13 L-aspartate + 14 L-alanine + 9 L-asparagine + 14 L-arginine + 16 L-threonine + 3 L-cysteine + 7 L-tryptophan + 3 L-methionine + 41 L-leucine + 17 L-valine + 20 L-isoleucine + 5 L-lysine + 15 L-proline + 8 L-histidine + 19 L-phenylalanine + 14 L-tyrosine  (cytoplasm)

5422. KLMA_30412_cycle_accumulation
   KLMA_30412_misf → KLMA_30412_misf2  (endoplasmic reticulum)

5423. KLMA_30412 Mature (KLMA_30412_Mature)
   KLMA_30412[Golgi] → KLMA 30412 mature[Golgi]  (Golgi)

5424. KLMA_30418_ERAD2B
   KLMA_30418_misf → KLMA_30418_misf_G1  (endoplasmic reticulum)

5425. KLMA_30418_ER no real function3 (KLMA_30418_ERAD3B)
   KLMA_30418_misf_G1 → KLMA_30418_misf_G2  (endoplasmic reticulum)

5426. KLMA_30418_ER no real function4 (KLMA_30418_ERAD4B)
   KLMA_30418_misf_G2 → KLMA_30418_misf_G3  (endoplasmic reticulum)

5427. KLMA 30418 GPImisfoldII (KLMA_30418_ERAD5B)
   KLMA_30418_misf_G3 → KLMA_30418_misf_G4  (endoplasmic reticulum)

5428. KLMA_30418_Survaliancecplx formation of misfoled protein_Yos9p_Hrd3p_Hrd1p_Usa1p_Der1p (KLMA_30418_ERADL_sec_Cue1p_Ubc6p_Ubc7p_Yos9p_Hrd1p_Hrd3p_Der1p_Usa1p_complex)
   KLMA_30418_misf_G4 → KLMA_30418_misf_G5  (endoplasmic reticulum)

5429. KLMA 30418 ERAD sec Dsk2p Rad23p Uba1p complex (KLMA_30418_ERAD7C_sec_Dsk2p_Rad23p_Uba1p_complex)
   KLMA 30418 misf G6 → KLMA 30418 misfolding  (cytoplasm)

5430. KLMA_30418_degradation_misfolding_c
   KLMA 30418 misfolding → KLMA 30418 subunit  (cytoplasm)

5431. r_KLMA_30418_subunit_degradation
   676 ATP + 676 H2O + KLMA 30418 subunit → 676 H+ + 676 ADP + 676 phosphate + 28 L-glycine + 33 L-serine + 20 L-glutamate + 30 L-glutamine + 29 L-aspartate + 38 L-alanine + 21 L-asparagine + 24 L-arginine + 34 L-threonine + 7 L-cysteine + 12 L-tryptophan + 10 L-methionine + 48 L-leucine + 38 L-valine + 38 L-isoleucine + 26 L-lysine + 18 L-proline + 22 L-histidine + 26 L-phenylalanine + 19 L-tyrosine  (cytoplasm)

5432. KLMA_30418_cycle_accumulation
   KLMA_30418_misf → KLMA_30418_misf2  (endoplasmic reticulum)

5433. KLMA_30418 Mature (KLMA_30418_Mature)
   KLMA_30418[Golgi] → KLMA 30418 mature[Golgi]  (Golgi)

5434. KLMA_30421_ERAD2B
   KLMA_30421_misf → KLMA_30421_misf_G1  (endoplasmic reticulum)

5435. KLMA_30421_ER no real function3 (KLMA_30421_ERAD3B)
   KLMA_30421_misf_G1 → KLMA_30421_misf_G2  (endoplasmic reticulum)

5436. KLMA_30421_ER no real function4 (KLMA_30421_ERAD4B)
   KLMA_30421_misf_G2 → KLMA_30421_misf_G3  (endoplasmic reticulum)

5437. KLMA 30421 GPImisfoldII (KLMA_30421_ERAD5B)
   KLMA_30421_misf_G3 → KLMA_30421_misf_G4  (endoplasmic reticulum)

5438. KLMA 30421 sec Cue1p Ubc6p Ubc7p Hrd1p Hrd3p Der1p complex (KLMA_30421_ERADM_sec_Cue1p_Ubc6p_Ubc7p_Hrd1p_Hrd3p_Der1p_complex)
   KLMA_30421_misf_G4 → KLMA_30421_misf_G5  (endoplasmic reticulum)

5439. KLMA_30421_ERADM2_sec_Cue1p_Ubc6p_Ubc7p_Doa10p_complex
   KLMA_30421_misf_G4 → KLMA_30421_misf_G5  (endoplasmic reticulum)

5440. KLMA 30421 ERAD sec Dsk2p Rad23p Uba1p complex (KLMA_30421_ERAD7C_sec_Dsk2p_Rad23p_Uba1p_complex)
   KLMA 30421 misf G6 → KLMA 30421 misfolding  (cytoplasm)

5441. KLMA_30421_degradation_misfolding_c
   KLMA 30421 misfolding → KLMA 30421 subunit  (cytoplasm)

5442. r_KLMA_30421_subunit_degradation
   832 ATP + 832 H2O + KLMA 30421 subunit → 832 H+ + 832 ADP + 832 phosphate + 48 L-glycine + 53 L-serine + 34 L-glutamate + 27 L-glutamine + 25 L-aspartate + 49 L-alanine + 41 L-asparagine + 18 L-arginine + 27 L-threonine + 13 L-cysteine + 8 L-tryptophan + 14 L-methionine + 60 L-leucine + 60 L-valine + 35 L-isoleucine + 37 L-lysine + 28 L-proline + 11 L-histidine + 30 L-phenylalanine + 23 L-tyrosine  (cytoplasm)

5443. KLMA_30421_cycle_accumulation
   KLMA_30421_misf → KLMA_30421_misf2  (endoplasmic reticulum)

5444. KLMA_30421 Mature (KLMA_30421_Mature)
   KLMA_30421[Golgi] → KLMA 30421 mature[Golgi]  (Golgi)

5445. KLMA_30421_mature_GLER3_final demand (KLMA_30421_GLER3_Final_demand)
   KLMA_30421_mature → KLMA_30421_folding  (endoplasmic reticulum)

5446. KLMA_30424 folding into m (KLMA_30424_folding_m)
   KLMA 30424 peptide → KLMA 30424 folding  (mitochondrion)

5447. KLMA_30424 Misfolding (KLMA_30424_misfold_m)
   KLMA 30424 folding → KLMA 30424 misfolding  (mitochondrion)

5448. KLMA_30424 Misfolding (KLMA_30424_degradation_misfolding_m)
   KLMA 30424 misfolding → KLMA 30424 subunit  (mitochondrion)

5449. KLMA_30426_ERAD2B
   KLMA_30426_misf → KLMA_30426_misf_G1  (endoplasmic reticulum)

5450. KLMA_30426_ER no real function3 (KLMA_30426_ERAD3B)
   KLMA_30426_misf_G1 → KLMA_30426_misf_G2  (endoplasmic reticulum)

5451. KLMA_30426_ER no real function4 (KLMA_30426_ERAD4B)
   KLMA_30426_misf_G2 → KLMA_30426_misf_G3  (endoplasmic reticulum)

5452. KLMA 30426 GPImisfoldII (KLMA_30426_ERAD5B)
   KLMA_30426_misf_G3 → KLMA_30426_misf_G4  (endoplasmic reticulum)

5453. KLMA 30426 sec Cue1p Ubc6p Ubc7p Hrd1p Hrd3p Der1p complex (KLMA_30426_ERADM_sec_Cue1p_Ubc6p_Ubc7p_Hrd1p_Hrd3p_Der1p_complex)
   KLMA_30426_misf_G4 → KLMA_30426_misf_G5  (endoplasmic reticulum)

5454. KLMA_30426_ERADM2_sec_Cue1p_Ubc6p_Ubc7p_Doa10p_complex
   KLMA_30426_misf_G4 → KLMA_30426_misf_G5  (endoplasmic reticulum)

5455. KLMA 30426 ERAD sec Dsk2p Rad23p Uba1p complex (KLMA_30426_ERAD7C_sec_Dsk2p_Rad23p_Uba1p_complex)
   KLMA 30426 misf G6 → KLMA 30426 misfolding  (cytoplasm)

5456. KLMA_30426_degradation_misfolding_c
   KLMA 30426 misfolding → KLMA 30426 subunit  (cytoplasm)

5457. r_KLMA_30426_subunit_degradation
   751 ATP + 751 H2O + KLMA 30426 subunit → 751 H+ + 751 ADP + 751 phosphate + 49 L-glycine + 46 L-serine + 32 L-glutamate + 17 L-glutamine + 29 L-aspartate + 31 L-alanine + 14 L-asparagine + 17 L-arginine + 30 L-threonine + 11 L-cysteine + 6 L-tryptophan + 12 L-methionine + 64 L-leucine + 39 L-valine + 36 L-isoleucine + 48 L-lysine + 26 L-proline + 15 L-histidine + 28 L-phenylalanine + 29 L-tyrosine  (cytoplasm)

5458. KLMA_30426_cycle_accumulation
   KLMA_30426_misf → KLMA_30426_misf2  (endoplasmic reticulum)

5459. KLMA_30426 Mature (KLMA_30426_Mature)
   KLMA_30426[Golgi] → KLMA 30426 mature[Golgi]  (Golgi)

5460. KLMA_30426_mature_GLER3_final demand (KLMA_30426_GLER3_Final_demand)
   KLMA_30426_mature → KLMA_30426_folding  (endoplasmic reticulum)

5461. KLMA 30430 M9 ERAD2B (KLMA_30430_ERAD2B)
   KLMA_30430_M9_misf → KLMA_30430_M9_misf_G1  (endoplasmic reticulum)

5462. KLMA 30430 M9 GPImisfoldII (KLMA_30430_ERAD5B)
   KLMA_30430_M9_misf_G3 → KLMA_30430_M9_misf_G4  (endoplasmic reticulum)

5463. KLMA 30430 M9 sec Cue1p Ubc6p Ubc7p Hrd1p Hrd3p Der1p complex (KLMA_30430_ERADM_sec_Cue1p_Ubc6p_Ubc7p_Hrd1p_Hrd3p_Der1p_complex)
   KLMA_30430_M9_misf_G4 → KLMA_30430_M9_misf_G5  (endoplasmic reticulum)

5464. KLMA 30430 M9 ERADM2 sec Cue1p Ubc6p Ubc7p Doa10p complex (KLMA_30430_ERADM2_sec_Cue1p_Ubc6p_Ubc7p_Doa10p_complex)
   KLMA_30430_M9_misf_G4 → KLMA_30430_M9_misf_G5  (endoplasmic reticulum)

5465. KLMA_30430_degradation_misfolding_c
   KLMA 30430 misfolding → KLMA 30430 subunit  (cytoplasm)

5466. r_KLMA_30430_subunit_degradation
   413 ATP + 413 H2O + KLMA 30430 subunit → 413 H+ + 413 ADP + 413 phosphate + 12 L-glycine + 16 L-serine + 20 L-glutamate + 12 L-glutamine + 14 L-aspartate + 14 L-alanine + 8 L-asparagine + 15 L-arginine + 21 L-threonine + 5 L-cysteine + 8 L-tryptophan + 7 L-methionine + 34 L-leucine + 25 L-valine + 15 L-isoleucine + 24 L-lysine + 13 L-proline + 15 L-histidine + 25 L-phenylalanine + 16 L-tyrosine  (cytoplasm)

5467. KLMA 30430 M9 cycle accumulation (KLMA_30430_cycle_accumulation)
   KLMA_30430_M9_misf → KLMA_30430_M9_misf2  (endoplasmic reticulum)

5468. KLMA 30430 M8 GLNG Golgi N linked glycosylation I sec ManI complex (KLMA_30430_GLNG_Golgi_N_linked_glycosylation_I_sec_ManI_complex)
   3 H2O[Golgi] + KLMA 30430 M8[Golgi] → 3 D-mannose[Golgi] + KLMA 30430 M8 M5[Golgi]  (Golgi)

5469. KLMA 30430 M8 GLNG Golgi N linked glycosylation II sec ManII complex (KLMA_30430_GLNG_Golgi_N_linked_glycosylation_II_sec_ManII_complex)
   H2O[Golgi] + KLMA 30430 M8 M5[Golgi] → D-mannose[Golgi] + KLMA 30430 M8 M3[Golgi]  (Golgi)

5470. KLMA 30430 M8 GLNG Golgi N linked glycosylation III sec GnTI complex (KLMA_30430_GLNG_Golgi_N_linked_glycosylation_III_sec_GnTI_complex)
   UDP-N-acetyl-alpha-D-glucosamine[Golgi] + KLMA 30430 M8 M3[Golgi] → UDP[Golgi] + H+[Golgi] + KLMA 30430 M8 GNG M3GNA3[Golgi]  (Golgi)

5471. KLMA 30430 M8 GLNG Golgi N linked glycosylation II sec GnTII complex (KLMA_30430_GLNG_Golgi_N_linked_glycosylation_II_sec_GnTII_complex)
   UDP-N-acetyl-alpha-D-glucosamine[Golgi] + KLMA 30430 M8 GNG M3GNA3[Golgi] → UDP[Golgi] + H+[Golgi] + KLMA 30430 M8 GNG M3GNA4[Golgi]  (Golgi)

5472. KLMA 30430 M8 GLNG Golgi N linked glycosylation II sec GalT complex (KLMA_30430_GLNG_Golgi_N_linked_glycosylation_II_sec_GalT_complex)
   2 UDP-D-galactose[Golgi] + KLMA 30430 M8 GNG M3GNA4[Golgi] → 2 UDP[Golgi] + KLMA 30430 M8 GNG M3GNA4G2[Golgi]  (Golgi)

5473. KLMA 30430 M8 GLNG Golgi N linked glycosylation II sec SiaT complex (KLMA_30430_GLNG_Golgi_N_linked_glycosylation_II_sec_SiaT_complex)
   2 CMP-N-acetylneuraminate[Golgi] + KLMA 30430 M8 GNG M3GNA4G2[Golgi] → 2 CMP[Golgi] + KLMA 30430 M8 GNG M3GNA4G2S2[Golgi]  (Golgi)

5474. KLMA_30430_M8_GNG_M3GNA4G2S2 Mature (KLMA_30430_Mature)
   KLMA 30430 M8 GNG M3GNA4G2S2[Golgi] → KLMA 30430 M8 GNG M3GNA4G2S2 mature[Golgi]  (Golgi)

5475. KLMA_30430_M8_GNG_M3GNA4G2S2_mature_GLER3_final demand (KLMA_30430_GLER3_Final_demand)
   KLMA_30430_mature → KLMA_30430_folding  (endoplasmic reticulum)

5476. KLMA 30456 OG M1 ERAD2B (KLMA_30456_ERAD2B)
   KLMA_30456_OG_M1_misf → KLMA_30456_OG_M1_misf_G1  (endoplasmic reticulum)

5477. KLMA_30456_OG_M1_ER no real function3 (KLMA_30456_ERAD3B)
   KLMA_30456_OG_M1_misf_G1 → KLMA_30456_OG_M1_misf_G2  (endoplasmic reticulum)

5478. KLMA_30456_OG_M1_ER no real function4 (KLMA_30456_ERAD4B)
   KLMA_30456_OG_M1_misf_G2 → KLMA_30456_OG_M1_misf_G3  (endoplasmic reticulum)

5479. KLMA 30456 OG M1 GPImisfoldII (KLMA_30456_ERAD5B)
   KLMA_30456_OG_M1_misf_G3 → KLMA_30456_OG_M1_misf_G4  (endoplasmic reticulum)

5480. KLMA 30456 OG M1 sec Cue1p Ubc6p Ubc7p Hrd1p Hrd3p Der1p complex (KLMA_30456_ERADM_sec_Cue1p_Ubc6p_Ubc7p_Hrd1p_Hrd3p_Der1p_complex)
   KLMA_30456_OG_M1_misf_G4 → KLMA_30456_OG_M1_misf_G5  (endoplasmic reticulum)

5481. KLMA 30456 OG M1 ERADM2 sec Cue1p Ubc6p Ubc7p Doa10p complex (KLMA_30456_ERADM2_sec_Cue1p_Ubc6p_Ubc7p_Doa10p_complex)
   KLMA_30456_OG_M1_misf_G4 → KLMA_30456_OG_M1_misf_G5  (endoplasmic reticulum)

5482. KLMA_30456_degradation_misfolding_c
   KLMA 30456 misfolding → KLMA 30456 subunit  (cytoplasm)

5483. r_KLMA_30456_subunit_degradation
   847 ATP + 847 H2O + KLMA 30456 subunit → 847 H+ + 847 ADP + 847 phosphate + 19 L-glycine + 61 L-serine + 56 L-glutamate + 22 L-glutamine + 55 L-aspartate + 37 L-alanine + 15 L-asparagine + 21 L-arginine + 34 L-threonine + 4 L-cysteine + 7 L-tryptophan + 7 L-methionine + 59 L-leucine + 51 L-valine + 40 L-isoleucine + 59 L-lysine + 38 L-proline + 17 L-histidine + 27 L-phenylalanine + 24 L-tyrosine  (cytoplasm)

5484. KLMA 30456 OG M1 cycle accumulation (KLMA_30456_cycle_accumulation)
   KLMA_30456_OG_M1_misf → KLMA_30456_OG_M1_misf2  (endoplasmic reticulum)

5485. KLMA 30456 OG M1 GLOG Golgi O linked manosylation I sec Kre2p ktr1p ktr3p complex (KLMA_30456_GLOG_Golgi_O_linked_manosylation_I_sec_Kre2p_ktr1p_ktr3p_complex)
   12 GDP-alpha-D-mannose[Golgi] + KLMA 30456 OG M1[Golgi] → 12 GDP[Golgi] + KLMA 30456 OG M1 GOG G1[Golgi]  (Golgi)

5486. KLMA 30456 OG M1 GLOG Golgi O linked manosylation II sec Mnn1p complex (KLMA_30456_GLOG_Golgi_O_linked_manosylation_II_sec_Mnn1p_complex)
   8 GDP-alpha-D-mannose[Golgi] + KLMA 30456 OG M1 GOG G1[Golgi] → 8 GDP[Golgi] + KLMA 30456 OG M1 GOG G2[Golgi]  (Golgi)

5487. KLMA_30456_OG_M1_GOG_G2 Mature (KLMA_30456_Mature)
   KLMA 30456 OG M1 GOG G2[Golgi] → KLMA 30456 OG M1 GOG G2 mature[Golgi]  (Golgi)

5488. KLMA_30456_OG_M1_GOG_G2_mature_GLER3_final demand (KLMA_30456_GLER3_Final_demand)
   KLMA_30456_mature → KLMA_30456_folding  (endoplasmic reticulum)

5489. KLMA_30461_ERAD2B
   KLMA_30461_misf → KLMA_30461_misf_G1  (endoplasmic reticulum)

5490. KLMA_30461_ER no real function3 (KLMA_30461_ERAD3B)
   KLMA_30461_misf_G1 → KLMA_30461_misf_G2  (endoplasmic reticulum)

5491. KLMA_30461_ER no real function4 (KLMA_30461_ERAD4B)
   KLMA_30461_misf_G2 → KLMA_30461_misf_G3  (endoplasmic reticulum)

5492. KLMA 30461 GPImisfoldII (KLMA_30461_ERAD5B)
   KLMA_30461_misf_G3 → KLMA_30461_misf_G4  (endoplasmic reticulum)

5493. KLMA 30461 sec Cue1p Ubc6p Ubc7p Hrd1p Hrd3p Der1p complex (KLMA_30461_ERADM_sec_Cue1p_Ubc6p_Ubc7p_Hrd1p_Hrd3p_Der1p_complex)
   KLMA_30461_misf_G4 → KLMA_30461_misf_G5  (endoplasmic reticulum)

5494. KLMA_30461_ERADM2_sec_Cue1p_Ubc6p_Ubc7p_Doa10p_complex
   KLMA_30461_misf_G4 → KLMA_30461_misf_G5  (endoplasmic reticulum)

5495. KLMA 30461 ERAD sec Dsk2p Rad23p Uba1p complex (KLMA_30461_ERAD7C_sec_Dsk2p_Rad23p_Uba1p_complex)
   KLMA 30461 misf G6 → KLMA 30461 misfolding  (cytoplasm)

5496. KLMA_30461_degradation_misfolding_c
   KLMA 30461 misfolding → KLMA 30461 subunit  (cytoplasm)

5497. r_KLMA_30461_subunit_degradation
   583 ATP + 583 H2O + KLMA 30461 subunit → 583 H+ + 583 ADP + 583 phosphate + 25 L-glycine + 28 L-serine + 22 L-glutamate + 13 L-glutamine + 20 L-aspartate + 28 L-alanine + 21 L-asparagine + 23 L-arginine + 29 L-threonine + 9 L-cysteine + 4 L-tryptophan + 15 L-methionine + 42 L-leucine + 45 L-valine + 33 L-isoleucine + 23 L-lysine + 13 L-proline + 17 L-histidine + 19 L-phenylalanine + 21 L-tyrosine  (cytoplasm)

5498. KLMA_30461_cycle_accumulation
   KLMA_30461_misf → KLMA_30461_misf2  (endoplasmic reticulum)

5499. KLMA_30461 Mature (KLMA_30461_Mature)
   KLMA_30461[Golgi] → KLMA 30461 mature[Golgi]  (Golgi)

5500. KLMA_30461_mature_GLER3_final demand (KLMA_30461_GLER3_Final_demand)
   KLMA_30461_mature → KLMA_30461_folding  (endoplasmic reticulum)

5501. KLMA_30468_ERAD2B
   KLMA_30468_misf → KLMA_30468_misf_G1  (endoplasmic reticulum)

5502. KLMA_30468_ER no real function3 (KLMA_30468_ERAD3B)
   KLMA_30468_misf_G1 → KLMA_30468_misf_G2  (endoplasmic reticulum)

5503. KLMA_30468_ER no real function4 (KLMA_30468_ERAD4B)
   KLMA_30468_misf_G2 → KLMA_30468_misf_G3  (endoplasmic reticulum)